PEP-dependent transporter in an organism or community that the file does not name
Subsystem of SRR9220520.asm1 (Gibbons-Lab/2021_microbiome_course_data), a genome-scale metabolic model of an organism or community that the file does not name. It holds 3 reactions and 2 genes.
The model file names no subsystems; reactions are grouped by the subsystem or pathway that their identifiers have in BiGG, VMH, KEGG or MetaCyc, so a group may be only a fragment of its pathway.

1. FUCpts
   L-fuculose [extracellular space] + Phosphoenolpyruvate [cytosol] -> L-Fuculose 1-phosphate [cytosol] + Pyruvate [cytosol]

2. GLCADpts
   Alpha D-glucose [extracellular space] + Phosphoenolpyruvate [cytosol] -> Alpha-D-glucose 6 phosphate [cytosol] + Pyruvate [cytosol]
   Genes: k141_26_215

3. D-sorbitol transport via PEP:Pyr PTS (SBTpts)
   Phosphoenolpyruvate [cytosol] + D-Sorbitol [extracellular space] -> Pyruvate [cytosol] + D-Sorbitol 6-phosphate [cytosol]
   Genes: k141_26_12